Path2Models BMID000000142230: Histidine metabolism
Organism: Sinorhizobium meliloti (strain BL225C)
15 reactions and 23 genes.
The model assigns no subsystems; reactions are grouped by the KEGG pathway of their KEGG reaction, so a group may be only a fragment of its pathway. Arrows are two-way because the pipeline did not curate directions.

1. 4-imidazolone-5-propanoate amidohydrolase, EC 3.5.2.7
   H(+) + H2O + 4-Imidazolone-5-propanoate <=> H(+) + N-formimidoyl-L-glutamate(1-)  (intracellular)
   Genes: SinmeB_3831
   KEGG R02288

2. N-Formimino-L-glutamate formiminohydrolase, EC 3.5.3.8
   H2O + N-formimidoyl-L-glutamate(1-) <=> formamide + L-glutamate  (intracellular)
   Genes: SinmeB_3833
   KEGG R02285

3. 5-Amino-2-oxopentanoate:2-oxoglutarate aminotransferase, EC 2.6.1.9
   3-(imidazol-4-yl)-2-oxopropyl phosphate(2-) + L-glutamate <=> L-histidinol phosphate(1-) + 2-oxoglutarate  (intracellular)
   Genes: SinmeB_0671 or SinmeB_2493 or SinmeB_3040 or SinmeB_6491
   KEGG R03243

4. R04558, EC 2.4.2.-, 4.1.3.-
   H(+) + D-erythro-1-(imidazol-4-yl)glycerol 3-phosphate(2-) + 5-amino-1-(5-phospho-D-ribosyl)imidazole-4-carboxamide(2-) + L-glutamate <=> 5-[(5-phospho-1-deoxy-D-ribulos-1-ylimino)methylamino]-1-(5-phospho-D-ribosyl)imidazole-4-carboxamide + L-glutamine zwitterion  (intracellular)
   Genes: SinmeB_3157 or SinmeB_3159
   KEGG R04558

5. N-(5'-Phospho-D-ribosylformimino)-5-amino-1- (5''-phospho-D-ribosyl)-4-imidazolecarboxamide ketol-isomerase, EC 5.3.1.16
   1-(5-phospho-D-ribosyl)-5-[(5-phospho-D-ribosylamino)methylideneamino]imidazole-4-carboxamide(4-) <=> 5-[(5-phospho-1-deoxy-D-ribulos-1-ylimino)methylamino]-1-(5-phospho-D-ribosyl)imidazole-4-carboxamide  (intracellular)
   Genes: SinmeB_3158
   KEGG R04640

6. 5-Formiminotetrahydrofolate:L-glutamate N-formiminotransferase, EC 2.1.2.5, 4.3.1.4
   L-glutamate + 5-formimidoyltetrahydrofolate(2-) <=> N-formimidoyl-L-glutamate(1-) + (6S)-5,6,7,8-tetrahydrofolate  (intracellular)
   Genes: SinmeB_3833
   KEGG R02287

7. 4,5-Dihydro-4-oxo-5-imidazolepropanoate hydro-lyase, EC 4.2.1.49
   H(+) + 4-Imidazolone-5-propanoate <=> H(+) + H2O + trans-urocanate  (intracellular)
   Genes: SinmeB_3834
   KEGG R02914

8. L-histidine ammonia-lyase (urocanate-forming), EC 4.3.1.3
   NH4(+) + trans-urocanate <=> L-histidine zwitterion  (intracellular)
   Genes: SinmeB_2534 or SinmeB_3832 or SinmeB_6541
   KEGG R01168

9. L-histidinal:NAD+ oxidoreductase, EC 1.1.1.23
   H2O + L-histidinal + NAD(+) <=> 2 H(+) + NADH(2-) + L-histidine zwitterion  (intracellular)
   Genes: SinmeB_0213 or SinmeB_6485
   KEGG R01163

10. Imidazole acetaldehyde:NAD+ oxidoreductase, EC 1.2.1.3
   2 H(+) + NADH(2-) + imidazole-4-acetate <=> imidazole-4-acetaldehyde + H2O + NAD(+)  (intracellular)
   Genes: SinmeB_3057 or SinmeB_3486 or SinmeB_5059
   KEGG R04065

11. L-Histidinol:NAD+ oxidoreductase, EC 1.1.1.23
   H(+) + NADH(2-) + L-histidinal <=> L-histidinol(1+) + NAD(+)  (intracellular)
   Genes: SinmeB_0213 or SinmeB_6485
   KEGG R03012

12. 1-(5-phospho-D-ribosyl)-ATP:diphosphate phospho-alpha-D-ribosyl-transferase, EC 2.4.2.17
   ATP + 5-phosphoribosyl diphosphate <=> diphosphate(3-) + 1-(5-phospho-D-ribosyl)-ATP  (intracellular)
   Genes: SinmeB_0401 or SinmeB_0402
   KEGG R01071

13. Phosphoribosyl-ATP pyrophosphohydrolase, EC 3.6.1.31
   H(+) + diphosphate(3-) + 1-(5-phosphoribosyl)-5'-AMP <=> 1-(5-phospho-D-ribosyl)-ATP + H2O  (intracellular)
   Genes: SinmeB_3156
   KEGG R04035

14. D-erythro-1-(Imidazol-4-yl)glycerol 3-phosphate hydro-lyase, EC 4.2.1.19
   3-(imidazol-4-yl)-2-oxopropyl phosphate(2-) + H2O <=> D-erythro-1-(imidazol-4-yl)glycerol 3-phosphate(2-)  (intracellular)
   Genes: SinmeB_3161
   KEGG R03457

15. 1-(5-phospho-D-ribosyl)-AMP 1,6-hydrolase, EC 3.5.4.19
   1-(5-phospho-D-ribosyl)-5-[(5-phospho-D-ribosylamino)methylideneamino]imidazole-4-carboxamide(4-) <=> 1-(5-phosphoribosyl)-5'-AMP + H2O  (intracellular)
   Genes: SinmeB_1049
   KEGG R04037

Genes: SinmeB_3833, SinmeB_3831, SinmeB_3834, SinmeB_2534, SinmeB_3832, SinmeB_6541, SinmeB_3057, SinmeB_3486, SinmeB_5059, SinmeB_0401, SinmeB_0402, SinmeB_0213, SinmeB_6485, SinmeB_0671, SinmeB_2493, SinmeB_3040, SinmeB_6491, SinmeB_3161, SinmeB_3158, SinmeB_1049, SinmeB_3156, SinmeB_3157, SinmeB_3159